A KEGG organism pathway
Organism: Cupriavidus sp. EM10 (Prokaryotes > Bacteria > Betaproteobacteria > Cupriavidus)
Genes are placed on KEGG's reference pathway by orthology. The organism may not use every step.
Only part of this genome's gene assignments is listed here.

Interactions and regulation (reference wiring, genes placed by orthology):
* beta-Lactam antibiotics inhibits mrdA and KLP38_21105 [oprM].

Genes:
* nagZ (KLP38_11210): beta-N-acetylhexosaminidase [K01207; EC 3.2.1.52]
* mrdA (KLP38_00350): penicillin-binding protein 2 [K05515; EC 3.4.16.4]
* KLP38_21105: efflux transporter outer membrane subunit [K18139]

This pathway is beta-Lactam resistance - Cupriavidus sp. EM10.
KEGG pathway cupe01501
Class: Human Diseases > Drug resistance: antimicrobial

The beta-lactam antibiotics are the most widely used group of antibiotics, which exert their effect by interfering with the structural crosslinking of peptidoglycans in bacterial cell walls. Over the past decades, a rapid increase in the number of beta-lactam-resistant clinical isolates is observed. Bacterial resistance to beta-lactam antibiotics can be achieved by any of the following strategies: producing inactivating enzymes called beta-lactamases, altering the beta-lactam targets of penicillin-binding proteins (PBPs), reducing transport of beta-lactams into the periplasmic space via changes in porins, and using the mechanisms for exclusion of beta-lactams by way of efflux pumps. Resistance may result from intrinsic properties of organisms, through gene mutations, and through plasmid- and transposon-specified genes.
